Novobiocin biosynthesis - Shewanella sp. Arc9-LZ
KEGG pathway shea00401
Organism: Shewanella sp. Arc9-LZ (Prokaryotes > Bacteria > other Gammaproteobacteria > Shewanella)
The steps and any description are KEGG's general ones. This genome's genes are matched to them by orthology.
Class: Metabolism > Biosynthesis of other secondary metabolites

[Reactions]
  L-Tyrosine <=> 3-(4-Hydroxyphenyl)pyruvate. L-Tyrosine + 2-Oxoglutarate <=> 3-(4-Hydroxyphenyl)pyruvate + L-Glutamate (R00734, EC 2.6.1.1, 2.6.1.57, 2.6.1.9). Catalysed by aspartate aminotransferase: GUY17_11325; histidinol-phosphate aminotransferase: GUY17_08970; aromatic-amino-acid transaminase: GUY17_10640.
  Prephenate => 3-(4-Hydroxyphenyl)pyruvate. Prephenate + NAD+ <=> 3-(4-Hydroxyphenyl)pyruvate + CO2 + NADH + H+ (R01728, EC 1.3.1.12). Catalysed by chorismate mutase / prephenate dehydrogenase: tyrA (GUY17_15625).
